Galactose metabolism in [Eubacterium] sp. CAG:192 (metagenomic species pangenome msp_0551)
Subsystem of Gut microbiome atlas model msp_0551, a genome-scale metabolic model of [Eubacterium] sp. CAG:192 (metagenomic species pangenome msp_0551). It holds 25 reactions.
The model file names no subsystems; reactions are grouped by the subsystem or pathway that their identifiers have in BiGG, VMH, KEGG or MetaCyc, so a group may be only a fragment of its pathway.

- UDP-glucose <-> UDP-galactose in the cytosol. UDPglucose 4-epimerase (EC 5.1.3.2), no gene assigned.
- UDP-galactose <-> UDP-D-galacto-1,4-furanose in the cytosol. UDP-D-galactopyranose furanomutase (EC 5.4.99.9), no gene assigned.
- UDP-glucose + D-Galactose 1-phosphate <-> UDP-galactose + Glucose-1-phosphate in the cytosol. UDPglucose:alpha-D-galactose-1-phosphate uridylyltransferase (EC 2.7.7.12), no gene assigned.
- H2O + Galactosylglycerol -> Glycerol + Galactose in the cytosol. Galactosylglycerol galactohydrolase (EC 3.2.1.22), no gene assigned.
- ATP + Galactose -> ADP + D-Galactose 1-phosphate in the cytosol. ATP:D-galactose 1-phosphotransferase (EC 2.7.1.6), no gene assigned.
- H2O + Galactinol -> Galactose + L-Inositol in the cytosol. 1-alpha-D-Galactosyl-myo-inositol galactohydrolase (EC 3.2.1.22), no gene assigned.
- H2O + Epimelibiose -> Galactose + D-Mannose in the cytosol. Epimelibiose galactohydrolase (EC 3.2.1.22), no gene assigned.
- H2O + Melibiitol -> Galactose + Sorbitol in the cytosol. Melibiitol galactohydrolase (EC 3.2.1.22), no gene assigned.
- 6-Phospho-D-galactose <-> D-Tagatose 6-phosphate in the cytosol. D-Galactose 6-phosphate ketol-isomerase (EC 5.3.1.26), no gene assigned.
- ATP + D-Tagatose 6-phosphate -> ADP + D-Tagatose 1,6-biphosphate in the cytosol. ATP:D-tagatose-6-phosphate 1-phosphotransferase (EC 2.7.1.11, 2.7.1.144, 2.7.1.145, 2.7.1.56), no gene assigned.
- ITP + D-Tagatose 6-phosphate <-> IDP + D-Tagatose 1,6-biphosphate in the cytosol. ITP:D-Tagatose 6-phosphate 1-phosphotransferase (EC 2.7.1.11), no gene assigned.
- CTP + D-Tagatose 6-phosphate -> CDP + D-Tagatose 1,6-biphosphate in the cytosol. CTP:D-Tagatose 6-phosphate 1-phosphotransferase (EC 2.7.1.11), no gene assigned.
- UTP + D-Tagatose 6-phosphate -> UDP + D-Tagatose 1,6-biphosphate in the cytosol. UTP:D-Tagatose 6-phosphate 1-phosphotransferase (EC 2.7.1.11), no gene assigned.
- NAD + Galactitol 1-phosphate <-> NADH + H+ + D-Tagatose 6-phosphate in the cytosol. Galactitol-1-phosphate:NAD oxidoreductase (EC 1.1.1.251), no gene assigned.
- H2O + Stachyose -> Galactose + Melitose in the cytosol. a-galactosidase (stachyose) (EC 3.2.1.22), no gene assigned.
- H2O + Melitose -> Sucrose + Galactose in the cytosol. Raffinose galactohydrolase (EC 3.2.1.22), no gene assigned.
- H2O + Sucrose -> D-Glucose + D-Fructose in the cytosol. alpha-D-Glucoside glucohydrolase (EC 3.2.1.20, 3.2.1.26, 3.2.1.48), no gene assigned.
- H2O + Melitose -> D-Fructose + Melibiose in the cytosol. Raffinose fructohydrolase (EC 3.2.1.26), no gene assigned.
- H2O + Melibiose -> D-Glucose + Galactose in the cytosol. alpha-D-Glucoside glucohydrolase (EC 3.2.1.20, 3.2.1.22), no gene assigned.
- H2O + Stachyose -> D-Fructose + Manninotriose in the cytosol. Stachyose fructohydrolase (EC 3.2.1.26), no gene assigned.
- H2O + Manninotriose -> Galactose + Melibiose in the cytosol. rxn03838 (EC 3.2.1.22), no gene assigned.
- H+ + Dulcose + Protein N-pros-phosphohistidine -> Galactitol 1-phosphate + Protein histidine in the cytosol. Protein-N(pai)-phosphohistidine:sugar N(pai)-phosphotransferase (EC 2.7.1.69), no gene assigned.
- H+ + N-Acetyl-D-chondrosamine + Protein N-pros-phosphohistidine -> N-Acetyl-D-galactosamine 6-phosphate + Protein histidine in the cytosol. Protein-N(pai)-phosphohistidine:N-Acetyl-D-galactosamine (EC 2.7.1.69), no gene assigned.
- H2O + N-Acetyl-D-galactosamine 6-phosphate -> Acetate + D-Galactosamine 6-phosphate in the cytosol. N-Acetyl-D-galactosamine 6-phosphate amidohydrolase (EC 3.5.1.25), no gene assigned.
- H+ + D-Chondrosamine + Protein N-pros-phosphohistidine -> D-Galactosamine 6-phosphate + Protein histidine in the cytosol. Protein-N(pai)-phosphohistidine:D-Galactosamine (EC 2.7.1.69), no gene assigned.